A KEGG organism pathway
Organism: Neisseria meningitidis alpha14 (cnl strain) (Prokaryotes > Bacteria > Betaproteobacteria > Neisseria)
Projected from a reference pathway through KEGG orthologs, so not all of it need apply to this organism.

Genes:
* rnc (NMO_0576): ribonuclease III family protein [K03685; EC 3.1.26.3]
* orn (NMO_0303): oligoribonuclease [K13288; EC 3.1.-.-]

This pathway is Ribosome biogenesis in eukaryotes - Neisseria meningitidis alpha14 (cnl strain).
KEGG pathway nmi03008
Class: Genetic Information Processing > Translation

Ribosomes are the cellular factories responsible for making proteins. In eukaryotes, ribosome biogenesis involves the production and correct assembly of four rRNAs and about 80 ribosomal proteins. It requires hundreds of factors not present in the mature particle. In the absence of these proteins, ribosome biogenesis is stalled and cell growth is terminated even under optimal growth conditions. The primary pre-rRNA transcript is assembled into the 90S pre-ribosome, which contains both 40S and 60S assembly factors. Within this complex, the pre-rRNA is cleaved. pre-60S ribosomes are subjected to several sequential processing steps in the nucleoplasm involving numerous assembly intermediates before it is exported to the cytoplasm and matured into the 60S ribosomal subunit. The pre-40S ribosome is matured to the small ribosomal subunit in the cytoplasm by cleavage.
